Path2Models BMID000000140569: Toluene degradation
Organism: Synechococcus sp. (strain CC9605)
2 reactions and 1 gene.
The model assigns no subsystems; reactions are grouped by the KEGG pathway of their KEGG reaction, so a group may be only a fragment of its pathway. Arrows are two-way because the pipeline did not curate directions.

1. dienelactone hydrolase, EC 3.1.1.45
   H2O + 3-Chloro-2-methyldienelactone <=> H(+) + 3-chloro-2-methyl-maleylacetate  (intracellular)
   Genes: Syncc9605_0084

2. dienelactone hydrolase, EC 3.1.1.-, 3.1.1.45
   H2O + 2-chloro-5-methyl-dienelactone <=> H(+) + 2-chloro-5-methyl-maleylacetate  (intracellular)
   Genes: Syncc9605_0084